One subsystem of akk_GCF_018847135.1 (Zhangjyfree/fast-mic-manuscript), a genome-scale metabolic model of an organism or community that the file does not name: 13 reactions and 5 genes.

reaction | equation | compartment | EC | gene rule | PMID
pyruvate:NAD+ 2-oxidoreductase (CoA-acetylating) | Pyruvate + NAD + CoA => CO2 + NADH + Acetyl-CoA | cytosol | 1.8.1.4 | NZ_CP072025_1_1037 | -
glycine synthase | NAD + Glycine + Tetrahydrofolate => CO2 + NH3 + NADH + 5-10-Methylenetetrahydrofolate | cytosol | 1.4.4.2 | NZ_CP072025_1_504 | -
Dihydrolipoamide:NAD+ oxidoreductase | NAD + Dihydrolipoamide <=> H+ + NADH + Lipoamide | cytosol | 1.8.1.4 | NZ_CP072025_1_1875 | -
2-oxoglutarate:[dihydrolipoyllysine-residue succinyltransferase]-lipoyllysine 2-oxidoreductase (decarboxylating, acceptor-succinylating) | H+ + 2-Oxoglutarate + Lipoamide => CO2 + S-Succinyldihydrolipoamide | cytosol | 1.2.4.2 | NZ_CP072025_1_1879 | -
succinyl-CoA:enzyme N6-(dihydrolipoyl)lysine S-succinyltransferase | Succinyl-CoA + Dihydrolipoamide <=> CoA + S-Succinyldihydrolipoamide | cytosol | 2.3.1.61 | NZ_CP072025_1_1878 | -
3-Carboxy-1-hydroxypropyl-ThPP:lipoamde | 3-Carboxy-1-hydroxypropyl-ThPP + Lipoamide <=> TPP + S-Succinyldihydrolipoamide | cytosol | 1.2.4.2 | NZ_CP072025_1_1879 | -
2-Oxoglutarate:Thiamin diphosphate 2-oxidoreductase(decarboxylating | H+ + TPP + 2-Oxoglutarate => CO2 + 3-Carboxy-1-hydroxypropyl-ThPP | cytosol | 1.2.4.2 | NZ_CP072025_1_1879 | -
2-Oxoadipate:lipoamde 2-oxidoreductase(decarboxylating and | H+ + Lipoamide + 2-Oxoadipate => CO2 + S-Glutaryldihydrolipoamide | cytosol | 1.2.4.2 | NZ_CP072025_1_1879 | -
Glutaryl-CoA:dihydrolipoamide S-succinyltransferase | Dihydrolipoamide + Glutaryl-CoA <=> H+ + CoA + S-Glutaryldihydrolipoamide | cytosol | 2.3.1.61 | NZ_CP072025_1_1878 | -
2-oxoadipate dehydrogenase complex | H+ + NAD + CoA + 2-Oxoadipate => CO2 + NADH + Glutaryl-CoA | cytosol | 1.2.4.2 | NZ_CP072025_1_1875 or NZ_CP072025_1_1878 or NZ_CP072025_1_1879 | -
dihydrolipoylprotein:NAD+ oxidoreductase | NAD + Dihydrolipolprotein <=> H+ + NADH + Lipoylprotein | cytosol | 1.8.1.4 | NZ_CP072025_1_1875 | -
2-Oxoglutarate dehydrogenase complex | NAD + CoA + 2-Oxoglutarate => CO2 + NADH + Succinyl-CoA | cytosol | 1.2.4.2 | NZ_CP072025_1_1875 or NZ_CP072025_1_1878 or NZ_CP072025_1_1879 | -
enzyme N6-(dihydrolipoyl)lysine:NAD+ oxidoreductase | NAD + Dihydrolipoamide-E <=> H+ + NADH + Enzyme N6-(lipoyl)lysine | cytosol | 1.8.1.4 | NZ_CP072025_1_1875 | -

Genes: NZ_CP072025_1_1037, NZ_CP072025_1_1879, NZ_CP072025_1_504, NZ_CP072025_1_1875, NZ_CP072025_1_1878

Subsystem: 2-oxoglutarate decarboxylation to succinyl-CoA